SRR9274651.asm1 (Gibbons-Lab/2021_microbiome_course_data): Transport, Outer Membrane
Organism: an organism or community that the file does not name
19 reactions.
The model file names no subsystems; reactions are grouped by the subsystem or pathway that their identifiers have in BiGG, VMH, KEGG or MetaCyc, so a group may be only a fragment of its pathway.

reaction | equation | compartment | EC | gene rule | PMID
14GLUCANtexi: 1,4-alpha-D-glucan transport via diffusion (extracellular to periplasm) irreversible | 1,4-alpha-D-glucan [extracellular space] -> 1,4-alpha-D-glucan [periplasm] | several | 2.4.1.161 | - | -
25DKGLCNtex: 2 5 diketo D gluconate transport via diffusion  extracellular to periplasm | 2,5-diketo-D-gluconate [extracellular space] <-> 2,5-diketo-D-gluconate [periplasm] | several | - | - | -
2DHGLCNtex: Ketogluconate transport via diffusion  extracellular to periplasm | 2-Dehydro-D-gluconate [extracellular space] <-> 2-Dehydro-D-gluconate [periplasm] | several | - | - | -
3_4DHBZt2: Protocatechuate outher membrane transport | 3,4-Dihydroxybenzoate [extracellular space] <-> 3,4-Dihydroxybenzoate [periplasm] | several | - | - | -
4HBZtex: 4-Hydroxybenzoate transport (extracellular) | 4-Hydroxybenzoate [extracellular space] <-> 4-Hydroxybenzoate [periplasm] | several | - | - | -
BZALCtex: Benzyl alcohol transport via diffusion (extraorganism to periplasm) | Benzyl alcohol [periplasm] <-> Benzyl alcohol [extracellular space] | several | - | - | -
CARNtex: L Carnosine transport via diffusion  extracellular to periplasm | L-Carnosine [extracellular space] <-> L-Carnosine [periplasm] | several | - | - | -
COt_1: Co transport via diffusion (extracellular to periplasm) | Carbon monoxide [extracellular space] <-> Carbon monoxide [periplasm] | several | - | none (spontaneous) | -
CREATtex: Creatine transport via diffusion  extracellular to periplasm | Creatine cytosol [extracellular space] <-> Creatine cytosol [periplasm] | several | - | - | -
FE3DCITtonex: Ferric-dicitrate transport via ton system (extracellular) | Fe(III)dicitrate [extracellular space] + H+ [periplasm] -> Fe(III)dicitrate [periplasm] + H+ [cytosol] | several | - | - | -
FEENTERtonex: Fe-enterobactin transport via ton system (extracellular) | Fe-enterobactin [extracellular space] + H+ [periplasm] -> Fe-enterobactin [periplasm] + H+ [cytosol] | several | - | - | -
GLUTARtex: Glutarate transport via diffusion  extracellular to periplasm | Glutarate [extracellular space] <-> Glutarate [periplasm] | several | - | - | -
HCO3tex: Bicarbonate transport via diffusion (extracellular to periplasm) | Bicarbonate [extracellular space] <-> Bicarbonate [periplasm] | several | - | - | -
MALTtexi: MaltoseMaltotriose transport via diffusion (extracellular to periplasm) irreversible | Maltose [extracellular space] -> Maltose [periplasm] | several | - | - | -
RHA101tex: R 3 Hydroxy acid transport diffusion C101  extracellular to periplasm | 3 Hydroxy 4Z decenic acid [periplasm] <-> 3 Hydroxy 4Z decenic acid [extracellular space] | several | - | - | -
RHA140tex: R 3 Hydroxy acid transport diffusion C140  extracellularperiplasm | 3 Hydroxytetradecanoic acid [periplasm] <-> 3 Hydroxytetradecanoic acid [extracellular space] | several | - | - | -
RHA80tex: R 3 Hydroxy acid transport diffusion C80  extracellular to periplasm | 3 hydroxyoctanoic acid [periplasm] <-> 3 hydroxyoctanoic acid [extracellular space] | several | - | - | -
SALCHS4FEtonex: Salmochelin S4 Fe III transport via ton system extracellular | H+ [periplasm] + Salmochelin-S4-Fe-III [extracellular space] -> H+ [cytosol] + Salmochelin-S4-Fe-III [periplasm] | several | - | - | -
TNTtex: Trinitrotoluene transport via diffusion  extracellular to periplasm  irreversible | 2 4 6 Trinitrotoluene [extracellular space] -> 2 4 6 Trinitrotoluene [periplasm] | several | - | - | -